Pathway: Sulfur metabolism - Treponema pallidum subsp. pallidum Sea 81-4
KEGG pathway tpas00920
Organism: Treponema pallidum subsp. pallidum Sea 81-4 (Prokaryotes > Bacteria > Spirochaetota > Treponema)
Projected from a reference pathway through KEGG orthologs, so not all of it need apply to this organism.
Only part of this genome's gene assignments is listed here.
Class: Metabolism > Energy metabolism

[Reactions]
  3'-Phosphoadenylyl sulfate => Adenylyl sulfate. 3'-Phosphoadenylyl sulfate + H2O <=> Adenylyl sulfate + Orthophosphate (R00508, EC 3.1.3.7). Catalysed by bifunctional oligoribonuclease and PAP phosphatase NrnA: TPSea814_000436.
